# Phenylalanine, tyrosine and tryptophan biosynthesis - Xanthomonas oryzae pv. oryzae PXO86
KEGG pathway xoy00400
Organism: Xanthomonas oryzae pv. oryzae PXO86 (Prokaryotes > Bacteria > other Gammaproteobacteria > Xanthomonas)
Derived from the reference map by orthology, which does not show that the pathway is active here.
Class: Metabolism > Amino acid metabolism

Shikimate pathway, phosphoenolpyruvate + erythrose-4P => chorismate (module M00022, complete in this genome):
1. Phosphoenolpyruvate + D-Erythrose 4-phosphate => 2-Dehydro-3-deoxy-D-arabino-heptonate 7-phosphate. Phosphoenolpyruvate + D-Erythrose 4-phosphate + H2O <=> 2-Dehydro-3-deoxy-D-arabino-heptonate 7-phosphate + Orthophosphate (R01826, EC 2.5.1.54). Catalysed by 3-deoxy-7-phosphoheptulonate synthase: AZ54_02545.
2. 2-Dehydro-3-deoxy-D-arabino-heptonate 7-phosphate => 3-Dehydroquinate. 2-Dehydro-3-deoxy-D-arabino-heptonate 7-phosphate <=> 3-Dehydroquinate + Orthophosphate (R03083, EC 4.2.3.4). Catalysed by 3-dehydroquinate synthase: AZ54_18285.
3. 3-Dehydroquinate <=> 3-Dehydroshikimate. 3-Dehydroquinate <=> 3-Dehydroshikimate + H2O (R03084, EC 4.2.1.10). Catalysed by 3-dehydroquinate dehydratase I: AZ54_23475; 3-dehydroquinate dehydratase II: AZ54_22185.
4. 3-Dehydroshikimate <=> Shikimate. Shikimate + NADP+ <=> 3-Dehydroshikimate + NADPH + H+ (R02413, EC 1.1.1.25). Catalysed by shikimate dehydrogenase: AZ54_23095.
5. Shikimate => Shikimate 3-phosphate. ATP + Shikimate <=> ADP + Shikimate 3-phosphate (R02412, EC 2.7.1.71). Catalysed by shikimate kinase: AZ54_18280.
6. Shikimate 3-phosphate <=> 5-O-(1-Carboxyvinyl)-3-phosphoshikimate. Phosphoenolpyruvate + Shikimate 3-phosphate <=> Orthophosphate + 5-O-(1-Carboxyvinyl)-3-phosphoshikimate (R03460, EC 2.5.1.19). Catalysed by 3-phosphoshikimate 1-carboxyvinyltransferase: AZ54_13135.
7. 5-O-(1-Carboxyvinyl)-3-phosphoshikimate => Chorismate. 5-O-(1-Carboxyvinyl)-3-phosphoshikimate <=> Chorismate + Orthophosphate (R01714, EC 4.2.3.5). Catalysed by chorismate synthase: AZ54_07525.

Tryptophan biosynthesis, chorismate => tryptophan (module M00023, complete in this genome):
1. Chorismate => Anthranilate. Chorismate + Ammonia <=> Anthranilate + Pyruvate + H2O (R00985, EC 4.1.3.27). Catalysed by anthranilate synthase component I: AZ54_03560; anthranilate synthase component II: AZ54_21810. Alternatively: Chorismate + L-Glutamine <=> Anthranilate + Pyruvate + L-Glutamate (R00986, EC 4.1.3.27). Catalysed by anthranilate synthase component I: AZ54_03560; anthranilate synthase component II: AZ54_21810.
2. Anthranilate <=> N-(5-Phospho-D-ribosyl)anthranilate. N-(5-Phospho-D-ribosyl)anthranilate + Diphosphate <=> Anthranilate + 5-Phospho-alpha-D-ribose 1-diphosphate (R01073, EC 2.4.2.18). Catalysed by anthranilate phosphoribosyltransferase: trpD (AZ54_21795).
3. N-(5-Phospho-D-ribosyl)anthranilate <=> 1-(2-Carboxyphenylamino)-1-deoxy-D-ribulose 5-phosphate (R03509, EC 5.3.1.24). Catalysed by phosphoribosylanthranilate isomerase: AZ54_07555.
4. 1-(2-Carboxyphenylamino)-1-deoxy-D-ribulose 5-phosphate <=> Indoleglycerol phosphate. 1-(2-Carboxyphenylamino)-1-deoxy-D-ribulose 5-phosphate <=> Indoleglycerol phosphate + CO2 + H2O (R03508, EC 4.1.1.48). Catalysed by indole-3-glycerol phosphate synthase: trpC (AZ54_21790).
5. Indoleglycerol phosphate <=> L-Tryptophan. L-Serine + Indoleglycerol phosphate <=> L-Tryptophan + D-Glyceraldehyde 3-phosphate + H2O (R02722, EC 4.2.1.20). Catalysed by tryptophan synthase alpha chain: trpA (AZ54_07575); tryptophan synthase beta chain: AZ54_07565.

Phenylalanine biosynthesis, chorismate => phenylpyruvate => phenylalanine (module M00024, complete in this genome):
1. Chorismate <=> Prephenate (R01715, EC 5.4.99.5). Catalysed by chorismate mutase: AZ54_21115; chorismate mutase / prephenate dehydratase: AZ54_13145.
2. Prephenate => Phenylpyruvate. Prephenate <=> Phenylpyruvate + H2O + CO2 (R01373, EC 4.2.1.51). Catalysed by chorismate mutase / prephenate dehydratase: AZ54_13145.
3. Phenylpyruvate <=> L-Phenylalanine. L-Phenylalanine + 2-Oxoglutarate <=> Phenylpyruvate + L-Glutamate (R00694, EC 2.6.1.57, 2.6.1.9). Catalysed by histidinol-phosphate aminotransferase: AZ54_12265; aromatic-amino-acid transaminase: AZ54_00090.

Tyrosine biosynthesis, chorismate => HPP => tyrosine (module M00025, complete in this genome):
1. Chorismate <=> Prephenate. Reaction R01715 (AZ54_21115, AZ54_13145), as in step 1 of module M00024.
2. Prephenate <=> 3-(4-Hydroxyphenyl)pyruvate. Prephenate + NAD+ <=> 3-(4-Hydroxyphenyl)pyruvate + CO2 + NADH + H+ (R01728, EC 1.3.1.12). Catalysed by prephenate dehydrogenase: AZ54_14315.
3. 3-(4-Hydroxyphenyl)pyruvate <=> L-Tyrosine. L-Tyrosine + 2-Oxoglutarate <=> 3-(4-Hydroxyphenyl)pyruvate + L-Glutamate (R00734, EC 2.6.1.57, 2.6.1.9). Catalysed by histidinol-phosphate aminotransferase: AZ54_12265; aromatic-amino-acid transaminase: AZ54_00090.

Further reactions:
Prephenate => L-Arogenate. Oxaloacetate + L-Arogenate <=> L-Aspartate + Prephenate (R01731, EC 2.6.1.57). Catalysed by aromatic-amino-acid transaminase: AZ54_00090.
L-Arogenate => L-Phenylalanine. L-Arogenate <=> L-Phenylalanine + H2O + CO2 (R00691, EC 4.2.1.51). Catalysed by chorismate mutase / prephenate dehydratase: AZ54_13145.
Chorismate => 3-Hydroxybenzoate. Chorismate <=> 3-Hydroxybenzoate + Pyruvate (R10597, EC 4.1.3.45). Catalysed by chorismate lyase / 3-hydroxybenzoate synthase: AZ54_02365.
Indoleglycerol phosphate <=> Indole. Indoleglycerol phosphate <=> Indole + D-Glyceraldehyde 3-phosphate (R02340, EC 4.2.1.20). Catalysed by tryptophan synthase alpha chain: trpA; tryptophan synthase beta chain: AZ54_07565.
Indole => L-Tryptophan. L-Serine + Indole <=> L-Tryptophan + H2O (R00674, EC 4.2.1.20). Catalysed by tryptophan synthase alpha chain: trpA; tryptophan synthase beta chain: AZ54_07565.
L-Phenylalanine => L-Tyrosine. Tetrahydrobiopterin + L-Phenylalanine + Oxygen <=> Dihydrobiopterin + L-Tyrosine + H2O (R01795, EC 1.14.16.1). Catalysed by phenylalanine-4-hydroxylase: AZ54_23810.

Modules complete in this genome:
Shikimate pathway, phosphoenolpyruvate + erythrose-4P => chorismate (M00022)
Tryptophan biosynthesis, chorismate => tryptophan (M00023)
Phenylalanine biosynthesis, chorismate => phenylpyruvate => phenylalanine (M00024)
Tyrosine biosynthesis, chorismate => HPP => tyrosine (M00025)
